221027.38 (emmamglass/ProbioticsAndWomensHealth): Streptomycin biosynthesis
Organism: Treponema putidum
4 reactions and 5 genes.
The model file names no subsystems; reactions are grouped by the subsystem or pathway that their identifiers have in BiGG, VMH, KEGG or MetaCyc, so a group may be only a fragment of its pathway.
Gene identifiers with a prefix, such as tpk:JO40_00255, appear to be sequence matches in KEGG and can belong to other species.

1. Hexokinase (rxn34232_c), EC 2.7.1.1, 2.7.1.2
   ATP + D-Glucose <-> D-glucose-6-phosphate + ADP + H+  (cytosol)
   Genes: tpk:JO40_00255 or myl:C3E77_01360

2. Dttp:Alpha-D-Glucose-1-Phosphate Thymidylyltransferase (rxn33715_c), EC 2.7.7.24
   Glucose-1-phosphate + TTP <-> PPi + dTDPglucose  (cytosol)
   Genes: tpk:JO40_09970

3. Dtdp-Glucose 4,6-Dehydratase (rxn33182_c), EC 4.2.1.46
   dTDPglucose -> H2O + dTDP-4-oxo-6-deoxy-D-glucose  (cytosol)
   Genes: tpk:JO40_09975

4. dTDP-4-dehydro-6-deoxy-D-glucose 3,5-epimerase (rxn02000_c), EC 5.1.3.13
   dTDP-4-oxo-6-deoxy-D-glucose <-> dTDP-4-oxo-L-rhamnose  (cytosol)
   Genes: esr:ES1_22680